# Biosynthesis of secondary metabolites - Argentina anserina (silverweed cinquefoil) (part 2 of 4)
KEGG pathway aans01110
Organism: Argentina anserina (silverweed cinquefoil) (Eukaryotes > Plants > Eudicots > Rose family)
The steps and any description are KEGG's general ones. This genome's genes are matched to them by orthology.
Only part of this genome's gene assignments is listed here.

Plastoquinone biosynthesis, homogentisate + solanesyl-PP => plastoquinol (module M00933, complete in this genome):
2. 2-Methyl-6-solanyl-1,4-benzoquinol <=> Plastoquinol-9. S-Adenosyl-L-methionine + 2-Methyl-6-solanyl-1,4-benzoquinol <=> S-Adenosyl-L-homocysteine + Plastoquinol-9 (R10709, EC 2.1.1.295). Catalysed by MPBQ/MSBQ methyltransferase: 126782843.

Lycopene biosynthesis, geranylgeranyl-PP => lycopene (module M00097, partly present):
1. Geranylgeranyl diphosphate <=> Prephytoene diphosphate. Reaction R02065.
2. Prephytoene diphosphate <=> 15-cis-Phytoene. Reaction R04218.
3. 15-cis-Phytoene <=> 15,9'-dicis-Phytofluene. 15-cis-Phytoene + Plastoquinone <=> 15,9'-dicis-Phytofluene + Plastoquinol (R09653, EC 1.3.5.5). Catalysed by 15-cis-phytoene desaturase: 126790470.
4. 15,9'-dicis-Phytofluene <=> 9,15,9'-tricis-zeta-Carotene. 15,9'-dicis-Phytofluene + Plastoquinone <=> 9,15,9'-tricis-zeta-Carotene + Plastoquinol (R09654, EC 1.3.5.5). Catalysed by 15-cis-phytoene desaturase: 126790470.
5. 9,15,9'-tricis-zeta-Carotene <=> 9,9'-dicis-zeta-Carotene (R09655, EC 5.2.1.12). Catalysed by zeta-carotene isomerase: 126791093.
6. 9,9'-dicis-zeta-Carotene <=> 7,9,9'-tricis-Neurosporene. 9,9'-dicis-zeta-Carotene + Quinone <=> 7,9,9'-tricis-Neurosporene + Hydroquinone (R09656, EC 1.3.5.6). Catalysed by zeta-carotene desaturase: 126798042.
7. 7,9,9'-tricis-Neurosporene <=> 7,9,7',9'-tetracis-Lycopene. 7,9,9'-tricis-Neurosporene + Quinone <=> 7,9,7',9'-tetracis-Lycopene + Hydroquinone (R09658, EC 1.3.5.6). Catalysed by zeta-carotene desaturase: 126798042.
8. 7,9,7',9'-tetracis-Lycopene <=> Lycopene (R07512, EC 5.2.1.13). Catalysed by prolycopene isomerase: 126800175.
9. From the product of step 2: 15-cis-Phytoene <=> all-trans-Phytofluene. Reaction R09692.
10. all-trans-Phytofluene <=> all-trans-zeta-Carotene. all-trans-Phytofluene + Acceptor <=> all-trans-zeta-Carotene + Reduced acceptor (R04787, EC 1.3.5.5). Catalysed by 15-cis-phytoene desaturase: 126790470.
11. all-trans-zeta-Carotene <=> all-trans-Neurosporene. all-trans-zeta-Carotene + Reduced acceptor + Oxygen <=> all-trans-Neurosporene + 2 H2O + Acceptor (R04798, EC 1.3.5.6). Catalysed by zeta-carotene desaturase: 126798042.
12. all-trans-Neurosporene <=> Lycopene. all-trans-Neurosporene + Reduced acceptor + Oxygen <=> Lycopene + Acceptor + 2 H2O (R04800, EC 1.3.5.6). Catalysed by zeta-carotene desaturase: 126798042.

Photorespiration (module M00532, partly present):
1. D-Ribulose 1,5-bisphosphate <=> 2-Phosphoglycolate + 3-Phospho-D-glycerate. D-Ribulose 1,5-bisphosphate + Oxygen <=> 3-Phospho-D-glycerate + 2-Phosphoglycolate (R03140, EC 4.1.1.39). Catalysed by ribulose-bisphosphate carboxylase small chain: 126791046.
2. 2-Phosphoglycolate <=> Glycolate. 2-Phosphoglycolate + H2O <=> Glycolate + Orthophosphate (R01334, EC 3.1.3.18). Catalysed by phosphoglycolate phosphatase: 126798036.
3. Glycolate + Oxygen <=> Glyoxylate + Hydrogen peroxide. Reaction R00475.
4. Hydrogen peroxide <=> Oxygen. 2 Hydrogen peroxide <=> Oxygen + 2 H2O (R00009, EC 1.11.1.6). Catalysed by catalase: 126794032.
5. From the product of step 3: Glyoxylate + L-Glutamate <=> 2-Oxoglutarate + Glycine. Glycine + 2-Oxoglutarate <=> Glyoxylate + L-Glutamate (R00372, EC 2.6.1.4, 2.6.1.44). Catalysed by alanine-glyoxylate transaminase / (R)-3-amino-2-methylpropionate-pyruvate transaminase: 126783038, 126801237; alanine-glyoxylate transaminase / serine-glyoxylate transaminase / serine-pyruvate transaminase: 126787670; glutamate--glyoxylate aminotransferase: 126792906.
Alternative to step 5: Glyoxylate => Glycine. L-Alanine + Glyoxylate <=> Pyruvate + Glycine (R00369, EC 2.6.1.44). Catalysed by alanine-glyoxylate transaminase / (R)-3-amino-2-methylpropionate-pyruvate transaminase: 126783038, 126801237; alanine-glyoxylate transaminase / serine-glyoxylate transaminase / serine-pyruvate transaminase: 126787670; glutamate--glyoxylate aminotransferase: 126792906.
6. Glycine <=> L-Serine. Reaction R00945.
7. L-Serine + Glyoxylate <=> Hydroxypyruvate + Glycine (R00588, EC 2.6.1.45). Catalysed by alanine-glyoxylate transaminase / serine-glyoxylate transaminase / serine-pyruvate transaminase: 126787670.
8. Hydroxypyruvate <=> D-Glycerate. D-Glycerate + NAD+ <=> Hydroxypyruvate + NADH + H+ (R01388, EC 1.1.1.29, 1.1.1.81). Catalysed by glycerate dehydrogenase: 126795921; glyoxylate/hydroxypyruvate reductase: 126802508. Alternatively: D-Glycerate + NADP+ <=> Hydroxypyruvate + NADPH + H+ (R01392, EC 1.1.1.79, 1.1.1.81). Catalysed by glyoxylate/hydroxypyruvate reductase: 126802508.
9. D-Glycerate <=> 3-Phospho-D-glycerate. ATP + D-Glycerate <=> ADP + 3-Phospho-D-glycerate (R01514, EC 2.7.1.31). Catalysed by D-glycerate 3-kinase: 126801263.
10. From the product of step 7: Glycine <=> Ammonia. Glycine + Tetrahydrofolate + NAD+ <=> 5,10-Methylenetetrahydrofolate + Ammonia + CO2 + NADH + H+ (R01221, EC 1.4.1.27). Catalysed by glycine cleavage system P protein (glycine dehydrogenase): 126785378; glycine cleavage system T protein (aminomethyltransferase): 126786676.

Tocopherol/tocotorienol biosynthesis, homogentisate + phytyl/geranylgeranyl-PP => tocopherol/tocotorienol (module M00112, partly present):
1. Phytyl diphosphate + Homogentisate <=> 2-Methyl-6-phytylquinol. Phytyl diphosphate + Homogentisate <=> 2-Methyl-6-phytylquinol + Diphosphate + CO2 (R07500, EC 2.5.1.115). Catalysed by homogentisate phytyltransferase / homogentisate geranylgeranyltransferase: 126784468.
2. 2-Methyl-6-phytylquinol <=> 2,3-Dimethyl-5-phytylquinol. 2-Methyl-6-phytylquinol + S-Adenosyl-L-methionine <=> 2,3-Dimethyl-5-phytylquinol + S-Adenosyl-L-homocysteine (R07501, EC 2.1.1.295). Catalysed by MPBQ/MSBQ methyltransferase: 126782843.
3. 2,3-Dimethyl-5-phytylquinol <=> gamma-Tocopherol. Reaction R07502.
4. gamma-Tocopherol <=> alpha-Tocopherol. S-Adenosyl-L-methionine + gamma-Tocopherol <=> S-Adenosyl-L-homocysteine + alpha-Tocopherol (R07236, EC 2.1.1.95). Catalysed by tocopherol O-methyltransferase: 126797753.
5. From the product of step 1: 2-Methyl-6-phytylquinol <=> delta-Tocopherol. Reaction R07503.
6. delta-Tocopherol <=> beta-Tocopherol. delta-Tocopherol + S-Adenosyl-L-methionine <=> beta-Tocopherol + S-Adenosyl-L-homocysteine (R07504, EC 2.1.1.95). Catalysed by tocopherol O-methyltransferase: 126797753.
7. From the substrate of step 1: Geranylgeranyl diphosphate + Homogentisate <=> 6-Geranylgeranyl-2-methylbenzene-1,4-diol. Geranylgeranyl diphosphate + Homogentisate <=> Diphosphate + 6-Geranylgeranyl-2-methylbenzene-1,4-diol + CO2 (R10708, EC 2.5.1.116). Catalysed by homogentisate phytyltransferase / homogentisate geranylgeranyltransferase: 126784468.
8. 6-Geranylgeranyl-2-methylbenzene-1,4-diol <=> 6-Geranylgeranyl-2,3-dimethylbenzene-1,4-diol. S-Adenosyl-L-methionine + 6-Geranylgeranyl-2-methylbenzene-1,4-diol <=> S-Adenosyl-L-homocysteine + 6-Geranylgeranyl-2,3-dimethylbenzene-1,4-diol (R10710, EC 2.1.1.295). Catalysed by MPBQ/MSBQ methyltransferase: 126782843.
9. 6-Geranylgeranyl-2,3-dimethylbenzene-1,4-diol <=> gamma-Tocotrienol. Reaction R10624.
10. gamma-Tocotrienol <=> alpha-Tocotrienol. S-Adenosyl-L-methionine + gamma-Tocotrienol <=> S-Adenosyl-L-homocysteine + alpha-Tocotrienol (R10491, EC 2.1.1.95). Catalysed by tocopherol O-methyltransferase: 126797753.
11. From the product of step 7: 6-Geranylgeranyl-2-methylbenzene-1,4-diol <=> delta-Tocotrienol. Reaction R10623.
12. delta-Tocotrienol <=> beta-Tocotrienol. S-Adenosyl-L-methionine + delta-Tocotrienol <=> S-Adenosyl-L-homocysteine + beta-Tocotrienol (R10492, EC 2.1.1.95). Catalysed by tocopherol O-methyltransferase: 126797753.

C5 isoprenoid biosynthesis, non-mevalonate pathway (module M00096, partly present):
1. D-Glyceraldehyde 3-phosphate + Pyruvate <=> 1-Deoxy-D-xylulose 5-phosphate. Reaction R05636.
2. 1-Deoxy-D-xylulose 5-phosphate <=> 2-C-Methyl-D-erythritol 4-phosphate. 2-C-Methyl-D-erythritol 4-phosphate + NADP+ <=> 1-Deoxy-D-xylulose 5-phosphate + NADPH + H+ (R05688, EC 1.1.1.267). Catalysed by 1-deoxy-D-xylulose-5-phosphate reductoisomerase: 126794070.
3. 2-C-Methyl-D-erythritol 4-phosphate <=> 4-(Cytidine 5'-diphospho)-2-C-methyl-D-erythritol. 2-C-Methyl-D-erythritol 4-phosphate + CTP <=> 4-(Cytidine 5'-diphospho)-2-C-methyl-D-erythritol + Diphosphate (R05633, EC 2.7.7.60). Catalysed by 2-C-methyl-D-erythritol 4-phosphate cytidylyltransferase: 126796312.
4. 4-(Cytidine 5'-diphospho)-2-C-methyl-D-erythritol <=> 2-Phospho-4-(cytidine 5'-diphospho)-2-C-methyl-D-erythritol. Reaction R05634.
5. 2-Phospho-4-(cytidine 5'-diphospho)-2-C-methyl-D-erythritol <=> 2-C-Methyl-D-erythritol 2,4-cyclodiphosphate. 2-Phospho-4-(cytidine 5'-diphospho)-2-C-methyl-D-erythritol <=> 2-C-Methyl-D-erythritol 2,4-cyclodiphosphate + CMP (R05637, EC 4.6.1.12). Catalysed by 2-C-methyl-D-erythritol 2,4-cyclodiphosphate synthase: 126795412.
6. 2-C-Methyl-D-erythritol 2,4-cyclodiphosphate <=> 1-Hydroxy-2-methyl-2-butenyl 4-diphosphate. 2-C-Methyl-D-erythritol 2,4-cyclodiphosphate + 2 Reduced ferredoxin <=> 1-Hydroxy-2-methyl-2-butenyl 4-diphosphate + H2O + 2 Oxidized ferredoxin (R08689, EC 1.17.7.1). Catalysed by (E)-4-hydroxy-3-methylbut-2-enyl-diphosphate synthase: 126789550. Alternatively: 1-Hydroxy-2-methyl-2-butenyl 4-diphosphate + H2O + Oxidized flavodoxin <=> 2-C-Methyl-D-erythritol 2,4-cyclodiphosphate + Reduced flavodoxin (R10859, EC 1.17.7.3). Catalysed by (E)-4-hydroxy-3-methylbut-2-enyl-diphosphate synthase: 126789550.
7. 1-Hydroxy-2-methyl-2-butenyl 4-diphosphate <=> Isopentenyl diphosphate. 1-Hydroxy-2-methyl-2-butenyl 4-diphosphate + 2 Reduced ferredoxin + 2 H+ <=> Isopentenyl diphosphate + 2 Oxidized ferredoxin + H2O (R05884, EC 1.17.7.4). Catalysed by 4-hydroxy-3-methylbut-2-en-1-yl diphosphate reductase: 126785133.
8. Isopentenyl diphosphate <=> Dimethylallyl diphosphate. Reaction R01123 (126800898), as in step 7 of module M00095.

Siroheme biosynthesis, glutamyl-tRNA => siroheme (module M00846, partly present):
1. L-Glutamyl-tRNA(Glu) <=> (S)-4-Amino-5-oxopentanoate. Reaction R04109 (126783185), as in step 2 of module M00121.
2. (S)-4-Amino-5-oxopentanoate <=> 5-Aminolevulinate. Reaction R02272 (126794093), as in step 3 of module M00121.
3. 5-Aminolevulinate <=> Porphobilinogen. Reaction R00036 (126783325), as in step 4 of module M00121.
4. Porphobilinogen <=> Hydroxymethylbilane. Reaction R00084 (126803246), as in step 5 of module M00121.
5. Hydroxymethylbilane <=> Uroporphyrinogen III. Reaction R03165 (126781936), as in step 6 of module M00121.
6. Uroporphyrinogen III <=> Precorrin 2. 2 S-Adenosyl-L-methionine + Uroporphyrinogen III <=> 2 S-Adenosyl-L-homocysteine + Precorrin 2 (R03194, EC 2.1.1.107). Catalysed by uroporphyrin-III C-methyltransferase: 126802257.
7. Precorrin 2 <=> Sirohydrochlorin. Reaction R03947.
8. Sirohydrochlorin <=> Siroheme. Siroheme + 2 H+ <=> Fe2+ + Sirohydrochlorin (R02864, EC 4.99.1.4). Catalysed by sirohydrochlorin ferrochelatase: 126795744.

Castasterone biosynthesis, plants, campesterol => castasterone (module M00371, partly present):
1. Campesterol <=> 22alpha-Hydroxy-campesterol. Campesterol + Oxygen + [Reduced NADPH---hemoprotein reductase] <=> 22alpha-Hydroxy-campesterol + [Oxidized NADPH---hemoprotein reductase] + H2O (R07445, EC 1.14.14.178). Catalysed by steroid 22S-hydroxylase: 126797329.
2. 22alpha-Hydroxy-campesterol <=> (22S)-22-Hydroxycampest-4-en-3-one. 22alpha-Hydroxy-campesterol + [Reduced NADPH---hemoprotein reductase] + Oxygen <=> (22S)-22-Hydroxycampest-4-en-3-one + [Oxidized NADPH---hemoprotein reductase] + 2 H2O (R07446, EC 1.14.19.79). Catalysed by 3beta,22alpha-dihydroxysteroid 3-dehydrogenase: 126801466.
3. (22S)-22-Hydroxycampest-4-en-3-one <=> 22alpha-Hydroxy-5alpha-campestan-3-one. (22S)-22-Hydroxycampest-4-en-3-one + NADPH + H+ <=> 22alpha-Hydroxy-5alpha-campestan-3-one + NADP+ (R07447, EC 1.3.1.22). Catalysed by steroid 5-alpha-reductase: 126799842.
4. 22alpha-Hydroxy-5alpha-campestan-3-one <=> 3-Dehydro-6-deoxoteasterone. 22alpha-Hydroxy-5alpha-campestan-3-one + [Reduced NADPH---hemoprotein reductase] + Oxygen <=> 3-Dehydro-6-deoxoteasterone + [Oxidized NADPH---hemoprotein reductase] + H2O (R07791, EC 1.14.14.147). Catalysed by 3-epi-6-deoxocathasterone 23-monooxygenase: 126793328; 3-epi-6-deoxocathasterone 23-monooxygenase: 126801056.
5. 3-Dehydro-6-deoxoteasterone => 6-Deoxotyphasterol. Reaction R07473.
6. 6-Deoxotyphasterol <=> 6-Deoxocastasterone. Reaction R07474.
7. 6-Deoxocastasterone <=> 6alpha-Hydroxycastasterone. 6-Deoxocastasterone + Oxygen + [Reduced NADPH---hemoprotein reductase] <=> 6alpha-Hydroxycastasterone + H2O + [Oxidized NADPH---hemoprotein reductase] (R07450, EC 1.14.14.179). Catalysed by brassinosteroid 6-oxygenase: 126799249.
8. 6alpha-Hydroxycastasterone <=> Castasterone. 6alpha-Hydroxycastasterone + Oxygen + [Reduced NADPH---hemoprotein reductase] <=> Castasterone + 2 H2O + [Oxidized NADPH---hemoprotein reductase] (R07451, EC 1.14.14.179). Catalysed by brassinosteroid 6-oxygenase: 126799249.

Trehalose biosynthesis, D-glucose-1P => trehalose (module M00565, partly present):
1. D-Glucose 1-phosphate <=> ADP-glucose. ATP + D-Glucose 1-phosphate <=> Diphosphate + ADP-glucose (R00948, EC 2.7.7.27). Catalysed by glucose-1-phosphate adenylyltransferase: 126782162, 126784943, 126789948, 126797851, 126800171.
2. ADP-glucose <=> Amylose. ADP-glucose + Amylose <=> ADP + Amylose (R02421, EC 2.4.1.21, 2.4.1.242). Catalysed by starch synthase: 126785655, 126786555, 126791778, 126798539, 126798616, 126804058; granule-bound starch synthase: 126793310, 126802035.
3. Amylose <=> Starch (R02110, EC 2.4.1.18). Catalysed by 1,4-alpha-glucan branching enzyme: 126785092, 126789584, 126797708.
4. Starch <=> Maltodextrin. Starch + n H2O <=> (n+1) Maltodextrin (R11261, EC 3.2.1.68). Catalysed by isoamylase: 126784149, 126792886, 126794907.
5. Maltodextrin <=> 1-alpha-D-[(1->4)-alpha-D-Glucosyl](n-1)-alpha-D-glucopyranoside. Reaction R01824.
6. 1-alpha-D-[(1->4)-alpha-D-Glucosyl](n-1)-alpha-D-glucopyranoside <=> alpha,alpha-Trehalose. Reaction R11256.

Ornithine-ammonia cycle (module M00978, partly present):
1. Ammonia <=> L-Glutamine. Reaction R00253.
2. L-Glutamine <=> Carbamoyl phosphate. 2 ATP + L-Glutamine + HCO3- + H2O <=> 2 ADP + Orthophosphate + L-Glutamate + Carbamoyl phosphate (R00575, EC 6.3.5.5). Catalysed by carbamoyl-phosphate synthase large subunit: 126805013; carbamoyl-phosphate synthase small subunit: 126789432.
3. Carbamoyl phosphate <=> L-Citrulline. Carbamoyl phosphate + L-Ornithine <=> Orthophosphate + L-Citrulline (R01398, EC 2.1.3.3). Catalysed by ornithine carbamoyltransferase: 126784951.
4. L-Citrulline <=> N-(L-Arginino)succinate. Reaction R01954.
5. N-(L-Arginino)succinate <=> L-Arginine. N-(L-Arginino)succinate <=> Fumarate + L-Arginine (R01086, EC 4.3.2.1). Catalysed by argininosuccinate lyase: 126796399.
6. L-Arginine <=> CO2 + Ammonia. Reaction R13308.

Tyrosine biosynthesis, chorismate => arogenate => tyrosine (module M00040, partly present):
1. Chorismate <=> Prephenate (R01715, EC 5.4.99.5). Catalysed by chorismate mutase: 126784683, 126791527, 126798764.
2. Prephenate <=> L-Arogenate. Oxaloacetate + L-Arogenate <=> L-Aspartate + Prephenate (R01731, EC 2.6.1.78). Catalysed by bifunctional aspartate aminotransferase and glutamate/aspartate-prephenate aminotransferase: 126795834.
3. L-Arogenate <=> L-Tyrosine. Reaction R00732 or R00733.

Further reactions:
trans,trans-Farnesyl diphosphate <=> Presqualene diphosphate. 2 trans,trans-Farnesyl diphosphate <=> Diphosphate + Presqualene diphosphate (R00702, EC 2.5.1.21). Catalysed by farnesyl-diphosphate farnesyltransferase: 126785305.
Presqualene diphosphate <=> Squalene. Presqualene diphosphate + NADPH + H+ <=> Diphosphate + Squalene + NADP+ (R02872, EC 2.5.1.21). Catalysed by farnesyl-diphosphate farnesyltransferase: 126785305.
Lanosterol <=> 4,4-Dimethyl-5alpha-cholesta-8,14,24-trien-3beta-ol. Lanosterol + 3 [Reduced NADPH---hemoprotein reductase] + 3 Oxygen <=> 4,4-Dimethyl-5alpha-cholesta-8,14,24-trien-3beta-ol + Formate + 3 [Oxidized NADPH---hemoprotein reductase] + 4 H2O (R05640, EC 1.14.14.154). Catalysed by sterol 14alpha-demethylase: 126790558.
4,4-Dimethyl-5alpha-cholesta-8,14,24-trien-3beta-ol <=> 14-Demethyllanosterol. 14-Demethyllanosterol + NADP+ <=> 4,4-Dimethyl-5alpha-cholesta-8,14,24-trien-3beta-ol + NADPH + H+ (R05639, EC 1.3.1.70). Catalysed by Delta14-sterol reductase: 126797780.
Zymosterol <=> Fecosterol. S-Adenosyl-L-methionine + Zymosterol <=> S-Adenosyl-L-homocysteine + Fecosterol (R04427, EC 2.1.1.41). Catalysed by sterol 24-C-methyltransferase: 126801448.
Vindoline + Catharanthine <=> 3',4'-Anhydrovinblastine (R05858). Catalysed by peroxidase PRX1: 126783961.
(9Z,12Z,15Z)-Octadecatrienoic acid <=> 13(S)-HPOT. (9Z,12Z,15Z)-Octadecatrienoic acid + Oxygen <=> 13(S)-HPOT (R07869, EC 1.13.11.12). Catalysed by lipoxygenase: 126789425.
13(S)-HPOT <=> (9Z,15Z)-(13S)-12,13-Epoxyoctadeca-9,11,15-trienoic acid. 13(S)-HPOT <=> (9Z,15Z)-(13S)-12,13-Epoxyoctadeca-9,11,15-trienoic acid + H2O (R07863, EC 4.2.1.92). Catalysed by hydroperoxide dehydratase: 126783772.
(9S,13S,15Z)-12-Oxophyto-10,15-dienoate <=> (9S,13S,15Z)-12-Oxo-10,11-dihydrophyto-15-enoate. (9S,13S,15Z)-12-Oxo-10,11-dihydrophyto-15-enoate + NADP+ <=> (9S,13S,15Z)-12-Oxophyto-10,15-dienoate + NADPH + H+ (R03401, EC 1.3.1.42). Catalysed by 12-oxophytodienoic acid reductase: 126796049.
(9S,13S,15Z)-12-Oxo-10,11-dihydrophyto-15-enoate <=> OPC8-CoA. ATP + (9S,13S,15Z)-12-Oxo-10,11-dihydrophyto-15-enoate + CoA <=> AMP + Diphosphate + OPC8-CoA (R07887, EC 6.2.1.-). Catalysed by OPC-8:0 CoA ligase 1: 126784329.
OPC8-CoA <=> trans-2-Enoyl-OPC8-CoA. OPC8-CoA + FAD <=> trans-2-Enoyl-OPC8-CoA + FADH2 (R07888, EC 1.3.3.6). Catalysed by acyl-CoA oxidase: 126793694.
OPC6-CoA <=> trans-2-Enoyl-OPC6-CoA. OPC6-CoA + FAD <=> trans-2-Enoyl-OPC6-CoA + FADH2 (R07892, EC 1.3.3.6). Catalysed by acyl-CoA oxidase: 126793694.
OPC4-CoA <=> trans-2-Enoyl-OPC4-CoA. OPC4-CoA + FAD <=> trans-2-Enoyl-OPC4-CoA + FADH2 (R07896, EC 1.3.3.6). Catalysed by acyl-CoA oxidase: 126793694.
4-Coumarate <=> p-Coumaroyl-CoA. ATP + 4-Coumarate + CoA <=> AMP + Diphosphate + p-Coumaroyl-CoA (R01616, EC 6.2.1.12). Catalysed by 4-coumarate--CoA ligase: 126786574.
p-Coumaroyl-CoA <=> 4-Coumaroylshikimate. p-Coumaroyl-CoA + Shikimate <=> CoA + 4-Coumaroylshikimate (R02416, EC 2.3.1.133). Catalysed by shikimate O-hydroxycinnamoyltransferase: 126787333, 126791349, 126792327.
5-O-Caffeoylshikimic acid <=> Caffeoyl-CoA. 5-O-Caffeoylshikimic acid + CoA <=> Caffeoyl-CoA + Shikimate (R07433, EC 2.3.1.133). Catalysed by shikimate O-hydroxycinnamoyltransferase: 126787333, 126791349, 126792327.
Coniferyl aldehyde <=> 5-Hydroxyconiferaldehyde. Coniferyl aldehyde + NADPH + H+ + Oxygen <=> 5-Hydroxyconiferaldehyde + NADP+ + H2O (R06572, EC 1.14.13.-). Catalysed by ferulate-5-hydroxylase: 126793061.
5-Hydroxyconiferaldehyde <=> Sinapoyl aldehyde. 5-Hydroxyconiferaldehyde + S-Adenosyl-L-methionine <=> Sinapoyl aldehyde + S-Adenosyl-L-homocysteine (R06576, EC 2.1.1.68). Catalysed by caffeic acid 3-O-methyltransferase / acetylserotonin O-methyltransferase / flavone 3'-O-methyltransferase: 126783326, 126804089.
ent-Kaurene <=> Kaur-16-en-18-ol. ent-Kaurene + [Reduced NADPH---hemoprotein reductase] + Oxygen <=> Kaur-16-en-18-ol + [Oxidized NADPH---hemoprotein reductase] + H2O (R06291, EC 1.14.14.86). Catalysed by ent-kaurene oxidase: 126782957.
Kaur-16-en-18-ol <=> Kaur-16-en-18-al. Kaur-16-en-18-ol + [Reduced NADPH---hemoprotein reductase] + Oxygen <=> Kaur-16-en-18-al + [Oxidized NADPH---hemoprotein reductase] + 2 H2O (R06292, EC 1.14.14.86). Catalysed by ent-kaurene oxidase: 126782957.
Kaur-16-en-18-al <=> Kaur-16-en-18-oic acid. Kaur-16-en-18-al + [Reduced NADPH---hemoprotein reductase] + Oxygen <=> Kaur-16-en-18-oic acid + [Oxidized NADPH---hemoprotein reductase] + H2O (R06293, EC 1.14.14.86). Catalysed by ent-kaurene oxidase: 126782957.
(S)-Scoulerine <=> Isocorypalmine. S-Adenosyl-L-methionine + (S)-Scoulerine <=> S-Adenosyl-L-homocysteine + Isocorypalmine (R03835, EC 2.1.1.117). Catalysed by (S)-scoulerine 9-O-methyltransferase: 126785966, 126786871, 126787924, 126788651.
Isopentenyl phosphate <=> Isopentenyl diphosphate. ATP + Isopentenyl phosphate <=> ADP + Isopentenyl diphosphate (R10093, EC 2.7.4.26). Catalysed by isopentenyl phosphate kinase: 126790896.
(S)-2,3-Epoxysqualene <=> beta-Amyrin (R06469, EC 5.4.99.39). Catalysed by beta-amyrin synthase: 126799713.
(+)-Pinoresinol <=> Lariciresinol. Lariciresinol + NADP+ <=> (+)-Pinoresinol + NADPH + H+ (R10225, EC 1.23.1.1). Catalysed by pinoresinol/lariciresinol reductase: 126794693, 126794822, 126794823.
Lariciresinol <=> Secoisolariciresinol. Secoisolariciresinol + NADP+ <=> Lariciresinol + NADPH + H+ (R10226, EC 1.23.1.2). Catalysed by pinoresinol/lariciresinol reductase: 126794693, 126794822, 126794823.
4-Hydroxybenzoate + all-trans-Polyprenyl diphosphate <=> 4-Hydroxy-3-polyprenylbenzoate. all-trans-Polyprenyl diphosphate + 4-Hydroxybenzoate <=> 4-Hydroxy-3-polyprenylbenzoate + Diphosphate (R05000, EC 2.5.1.39). Catalysed by 4-hydroxybenzoate polyprenyltransferase: 126790347.
2-Methoxy-6-all-trans-polyprenyl-1,4-benzoquinol <=> 5-Methoxy-2-methyl-3-(all-trans-polyprenyl)benzene-1,4-diol. S-Adenosyl-L-methionine + 2-Methoxy-6-all-trans-polyprenyl-1,4-benzoquinol <=> S-Adenosyl-L-homocysteine + 5-Methoxy-2-methyl-3-(all-trans-polyprenyl)benzene-1,4-diol (R09737, EC 2.1.1.201). Catalysed by 2-methoxy-6-polyprenyl-1,4-benzoquinol methylase: 126791233, 126802085.
Indoleglycerol phosphate <=> Indole. Indoleglycerol phosphate <=> Indole + D-Glyceraldehyde 3-phosphate (R02340, EC 4.2.1.20). Catalysed by tryptophan synthase beta chain: 126799566.
S-Adenosyl-L-methionine <=> Nicotianamine. 3 S-Adenosyl-L-methionine <=> 3 5'-Methylthioadenosine + Nicotianamine (R00075, EC 2.5.1.43). Catalysed by nicotianamine synthase: 126799344.
p-Coumaroyl-CoA <=> Naringenin chalcone. p-Coumaroyl-CoA + 3 Malonyl-CoA <=> Naringenin chalcone + 4 CoA + 3 CO2 (R01613, EC 2.3.1.74). Catalysed by chalcone synthase: 126802910.
3-Methyl-2-oxobutanoic acid <=> 2-Dehydropantoate. 5,10-Methylenetetrahydrofolate + 3-Methyl-2-oxobutanoic acid + H2O <=> Tetrahydrofolate + 2-Dehydropantoate (R01226, EC 2.1.2.11). Catalysed by 3-methyl-2-oxobutanoate hydroxymethyltransferase: 126803958.
L-Aspartate <=> beta-Alanine. L-Aspartate <=> beta-Alanine + CO2 (R00489, EC 4.1.1.15). Catalysed by glutamate decarboxylase: 126790628.
(R)-Pantoate + beta-Alanine <=> Pantothenate. ATP + (R)-Pantoate + beta-Alanine <=> AMP + Diphosphate + Pantothenate (R02473, EC 6.3.2.1). Catalysed by pantoate--beta-alanine ligase: 126785455.
Xanthoxin <=> Abscisic aldehyde. Xanthoxin + NAD+ <=> Abscisic aldehyde + NADH + H+ (R06954, EC 1.1.1.288). Catalysed by xanthoxin dehydrogenase: 126803329.
N-Acetylserotonin <=> Melatonin. S-Adenosyl-L-methionine + N-Acetylserotonin <=> S-Adenosyl-L-homocysteine + Melatonin (R03130, EC 2.1.1.4). Catalysed by caffeic acid 3-O-methyltransferase / acetylserotonin O-methyltransferase / flavone 3'-O-methyltransferase: 126783326, 126804089; acetylserotonin O-methyltransferase, plant: 126799903.
Phenylpyruvate <=> L-Phenylalanine. L-Phenylalanine + 2-Oxoglutarate <=> Phenylpyruvate + L-Glutamate (R00694, EC 2.6.1.1, 2.6.1.5, 2.6.1.9). Catalysed by aspartate aminotransferase, chloroplastic: 126805552; tyrosine aminotransferase: 126789171, 126799341; histidinol-phosphate aminotransferase: 126801804; aspartate aminotransferase, cytoplasmic: 126782169, 126805515; aspartate aminotransferase, mitochondrial: 126797889; bifunctional aspartate aminotransferase and glutamate/aspartate-prephenate aminotransferase: 126795834.
S-Adenosyl-L-methionine <=> 1-Aminocyclopropane-1-carboxylate. S-Adenosyl-L-methionine <=> 1-Aminocyclopropane-1-carboxylate + 5'-Methylthioadenosine (R00179, EC 4.4.1.14). Catalysed by 1-aminocyclopropane-1-carboxylate synthase: 126782395.
p-Coumaroyl-CoA <=> Isoliquiritigenin. p-Coumaroyl-CoA + 3 Malonyl-CoA + NADPH + H+ <=> Isoliquiritigenin + 4 CoA + 3 CO2 + NADP+ + H2O (R06568, EC 2.3.1.170). Catalysed by chalcone synthase: 126802910; chalcone reductase: 126784613.
L-Glutamate + L-Cysteine => gamma-L-Glutamyl-L-cysteine. ATP + L-Glutamate + L-Cysteine <=> ADP + Orthophosphate + gamma-L-Glutamyl-L-cysteine (R00894, EC 6.3.2.2). Catalysed by glutamate---cysteine ligase: 126796428.
24-Methylenecholesterol <=> 24-epi-Campesterol. 24-Methylenecholesterol + NADPH + H+ <=> 24-epi-Campesterol + NADP+ (R11096, EC 1.3.1.-). Catalysed by Delta24-sterol reductase: 126790054.
Campest-4-en-3-one <=> 5alpha-Campestan-3-one. Campest-4-en-3-one + NADPH + H+ <=> 5alpha-Campestan-3-one + NADP+ (R07429, EC 1.3.1.22). Catalysed by steroid 5-alpha-reductase: 126799842.
Campestanol <=> 6-Deoxocathasterone. Campestanol + Oxygen + [Reduced NADPH---hemoprotein reductase] <=> 6-Deoxocathasterone + [Oxidized NADPH---hemoprotein reductase] + H2O (R07454, EC 1.14.14.178). Catalysed by steroid 22S-hydroxylase: 126797329.
6-Deoxocathasterone <=> 6-Deoxoteasterone. 6-Deoxocathasterone + Oxygen <=> 6-Deoxoteasterone + H2O (R07448, EC 1.14.-.-). Catalysed by 3-epi-6-deoxocathasterone 23-monooxygenase: 126793328; 3-epi-6-deoxocathasterone 23-monooxygenase: 126801056.
6-Deoxoteasterone <=> 3-Dehydro-6-deoxoteasterone. 6-Deoxoteasterone + [Reduced NADPH---hemoprotein reductase] + Oxygen <=> 3-Dehydro-6-deoxoteasterone + [Oxidized NADPH---hemoprotein reductase] + 2 H2O (R12965, EC 1.14.19.79). Catalysed by 3beta,22alpha-dihydroxysteroid 3-dehydrogenase: 126801466.
6-Oxocampestanol <=> Cathasterone. 6-Oxocampestanol + Oxygen + NADPH <=> Cathasterone + NADP+ + H2O (R07430, EC 1.14.13.-). Catalysed by steroid 22S-hydroxylase: 126797329.
Cathasterone <=> Teasterone. Cathasterone + Oxygen + Reduced acceptor <=> Teasterone + H2O + Acceptor (R07431, EC 1.14.-.-). Catalysed by 3-epi-6-deoxocathasterone 23-monooxygenase: 126793328; 3-epi-6-deoxocathasterone 23-monooxygenase: 126801056.
trans,trans-Farnesyl diphosphate <=> ditrans,polycis-Polyprenyl diphosphate. trans,trans-Farnesyl diphosphate + n Isopentenyl diphosphate <=> ditrans,polycis-Polyprenyl diphosphate + n Diphosphate (R05556, EC 2.5.1.87). Catalysed by ditrans,polycis-polyprenyl diphosphate synthase: 126796353.
trans,trans-Farnesyl diphosphate <=> alpha-Farnesene. trans,trans-Farnesyl diphosphate <=> alpha-Farnesene + Diphosphate (R08696, EC 4.2.3.46). Catalysed by alpha-farnesene synthase: 126789204.
trans,trans-Farnesyl diphosphate <=> S-Farnesyl protein. trans,trans-Farnesyl diphosphate + Protein-cysteine <=> S-Farnesyl protein + Diphosphate (R09844, EC 2.5.1.58). Catalysed by protein farnesyltransferase subunit beta: 126798418; protein farnesyltransferase/geranylgeranyltransferase type-1 subunit alpha: 126790824.
S-Farnesyl protein <=> Protein C-terminal S-farnesyl-L-cysteine. S-Farnesyl protein + H2O <=> Protein C-terminal S-farnesyl-L-cysteine + Peptide (R09845, EC 3.4.24.84). Catalysed by STE24 endopeptidase: 126803947; intramembrane prenyl-peptidase: 126799270.
Protein C-terminal S-farnesyl-L-cysteine <=> Protein C-terminal S-farnesyl-L-cysteine methyl ester. S-Adenosyl-L-methionine + Protein C-terminal S-farnesyl-L-cysteine <=> S-Adenosyl-L-homocysteine + Protein C-terminal S-farnesyl-L-cysteine methyl ester (R04496, EC 2.1.1.100). Catalysed by protein-S-isoprenylcysteine O-methyltransferase: 126790988.
Farnesylcysteine <=> 2-trans,6-trans-Farnesal. Farnesylcysteine + Oxygen + H2O <=> 2-trans,6-trans-Farnesal + L-Cysteine + Hydrogen peroxide (R09562, EC 1.8.3.5, 1.8.3.6). Catalysed by prenylcysteine oxidase / farnesylcysteine lyase: 126790299.
Protein C-terminal S-farnesyl-L-cysteine <=> Protein C-terminal S-farnesyl-L-cysteine methyl ester. Protein C-terminal S-farnesyl-L-cysteine + Methanol <=> Protein C-terminal S-farnesyl-L-cysteine methyl ester + H2O (R09846, EC 3.1.1.-). Catalysed by prenylcysteine alpha-carboxyl methylesterase: 126790448.
Lanosterol <=> 4,4-Dimethyl-5alpha-cholesta-8,14,24-trien-3beta-ol. Lanosterol + 6 Reduced ferredoxin + 6 H+ + 3 Oxygen <=> 4,4-Dimethyl-5alpha-cholesta-8,14,24-trien-3beta-ol + Formate + 6 Oxidized ferredoxin + 4 H2O (R12323, EC 1.14.15.36). Catalysed by sterol 14alpha-demethylase: 126790558.
Zymosterol <=> 5alpha-Cholest-8-en-3beta-ol. Zymosterol + NADPH + H+ <=> 5alpha-Cholest-8-en-3beta-ol + NADP+ (R07498, EC 1.3.1.72). Catalysed by Delta24-sterol reductase: 126790054.
Acyl-carrier protein + Malonyl-CoA <=> Malonyl-[acyl-carrier protein]. Malonyl-CoA + Acyl-carrier protein <=> CoA + Malonyl-[acyl-carrier protein] (R01626, EC 2.3.1.39). Catalysed by [acyl-carrier-protein] S-malonyltransferase: 126785853.
Acetyl-CoA + Oxaloacetate <=> Citrate. ATP + Citrate + CoA <=> ADP + Orthophosphate + Acetyl-CoA + Oxaloacetate (R00352, EC 2.3.3.8). Catalysed by ATP citrate (pro-S)-lyase: 126790367.
Acetyl-CoA <=> Malonyl-CoA. ATP + Acetyl-CoA + HCO3- <=> ADP + Orthophosphate + Malonyl-CoA (R00742, EC 6.4.1.2). Catalysed by acetyl-CoA carboxylase, biotin carboxylase subunit: 126790766; acetyl-CoA carboxylase carboxyl transferase subunit alpha: 126802380; acetyl-CoA carboxylase biotin carboxyl carrier protein: 126798436; acetyl-CoA carboxylase / biotin carboxylase 1: 126796384.
Acetaldehyde <=> Acetate. Acetaldehyde + NAD+ + H2O <=> Acetate + NADH + H+ (R00710, EC 1.2.1.3). Catalysed by aldehyde dehydrogenase (NAD+): 126783566, 126790303, 126794357, 126798733, 126800451, 126804985; aldehyde dehydrogenase family 7 member A1: 126804059.
Acetate <=> Acetyl-CoA. ATP + Acetate + CoA <=> AMP + Diphosphate + Acetyl-CoA (R00235, EC 6.2.1.1). Catalysed by acetyl-CoA synthetase: 126797494; acetate/butyrate---CoA ligase: 126790295.
